Inositol phosphate metabolism in Enterococcus faecalis ERV68
Subsystem of AGORA2 Enterococcus faecalis ERV68, a genome-scale metabolic model of Enterococcus faecalis ERV68, version 2.01. It holds 5 reactions and 5 genes.

- ATP + myo-inositol 1,3,4,6-tetrakisphosphate(8-) => ADP + H+ + myo-inositol 1,3,4,5,6-pentakisphosphate(10-) in the cytosol. ATP:1D-Myo-Inositol-1, 3, 4, 6-Tetrakisphosphate 5-Phosphotransferase (EC 2.7.1.140), encoded by HMPREF1338_RS08740 or WP_002369259.1 or HMPREF1338_RS09530.
- H2O + 1D-myo-inositol 1-phosphate(2-) => myo-inositol + phosphate in the cytosol. Myo-Inositol 1-Phosphatase (EC 3.1.3.25), encoded by HMPREF1338_RS13770.
- H2O + 1D-myo-inositol 3-phosphate(2-) => myo-inositol + phosphate in the cytosol. Myo-Inositol 3-Phosphatase (EC 3.1.3.25), encoded by HMPREF1338_RS13770.
- H2O + 1D-myo-inositol 4-phosphate(2-) => myo-inositol + phosphate in the cytosol. Myo-Inositol 4-Phosphatase (EC 3.1.3.25), encoded by HMPREF1338_RS13770.
- ATP + 1-phosphatidyl-1D-myo-inositol 4-phosphate(3-) <=> ADP + H+ + phosphatidylinositol 4,5-bisphosphate in the cytosol. ATP:1-phosphatidyl-1D-myo-inositol-4-phosphate 5-phosphotransferase, encoded by WP_002357579.1.